Pathway: Biosynthesis of nucleotide sugars - Chitinibacter bivalviorum
KEGG pathway chiz01250
Organism: Chitinibacter bivalviorum (Prokaryotes > Bacteria > Betaproteobacteria > Chitinibacter)
Derived from the reference map by orthology, which does not show that the pathway is active here.
Class: Pathway map

UDP-MurNAc biosynthesis, Fru-6P => UDP-MurNAc (module M00995, complete in this genome)
1. D-Fructose 6-phosphate => D-Glucosamine 6-phosphate. L-Glutamine + D-Fructose 6-phosphate <=> L-Glutamate + D-Glucosamine 6-phosphate (R00768, EC 2.6.1.16). Catalysed by glutamine---fructose-6-phosphate transaminase (isomerizing): HQ393_02495, glmS (HQ393_08210), glmS (HQ393_17380).
2. D-Glucosamine 6-phosphate => alpha-D-Glucosamine 1-phosphate. alpha-D-Glucosamine 1-phosphate <=> D-Glucosamine 6-phosphate (R02060, EC 5.4.2.10). Catalysed by phosphoglucosamine mutase: glmM (HQ393_08950).
3. alpha-D-Glucosamine 1-phosphate => N-Acetyl-alpha-D-glucosamine 1-phosphate. Acetyl-CoA + alpha-D-Glucosamine 1-phosphate <=> CoA + N-Acetyl-alpha-D-glucosamine 1-phosphate (R05332, EC 2.3.1.157). Catalysed by bifunctional UDP-N-acetylglucosamine pyrophosphorylase / glucosamine-1-phosphate N-acetyltransferase: glmU (HQ393_13760).
4. N-Acetyl-alpha-D-glucosamine 1-phosphate => UDP-N-acetyl-alpha-D-glucosamine. UTP + N-Acetyl-alpha-D-glucosamine 1-phosphate <=> Diphosphate + UDP-N-acetyl-alpha-D-glucosamine (R00416, EC 2.7.7.23). Catalysed by bifunctional UDP-N-acetylglucosamine pyrophosphorylase / glucosamine-1-phosphate N-acetyltransferase: glmU.
5. UDP-N-acetyl-alpha-D-glucosamine => UDP-N-acetyl-3-(1-carboxyvinyl)-D-glucosamine. Phosphoenolpyruvate + UDP-N-acetyl-alpha-D-glucosamine <=> UDP-N-acetyl-3-(1-carboxyvinyl)-D-glucosamine + Orthophosphate (R00660, EC 2.5.1.7). Catalysed by UDP-N-acetylglucosamine 1-carboxyvinyltransferase: murA (HQ393_11555).
6. UDP-N-acetyl-3-(1-carboxyvinyl)-D-glucosamine => UDP-N-acetylmuramate. UDP-N-acetylmuramate + NAD+ <=> UDP-N-acetyl-3-(1-carboxyvinyl)-D-glucosamine + NADH + H+ (R03191, EC 1.3.1.98). Catalysed by UDP-N-acetylmuramate dehydrogenase: murB (HQ393_08175). Alternatively: UDP-N-acetylmuramate + NADP+ <=> UDP-N-acetyl-3-(1-carboxyvinyl)-D-glucosamine + NADPH + H+ (R03192, EC 1.3.1.98). Catalysed by UDP-N-acetylmuramate dehydrogenase: murB.

ADP-LDmanHep biosynthesis, sedoheptulose-7P => ADP-LDmanHep (module M00064, complete in this genome)
1. Sedoheptulose 7-phosphate <=> D-glycero-beta-D-manno-Heptose 7-phosphate (R05645, EC 5.3.1.28). Catalysed by D-sedoheptulose 7-phosphate isomerase: HQ393_08740.
2. D-glycero-beta-D-manno-Heptose 7-phosphate => D-glycero-beta-D-manno-Heptose 1,7-bisphosphate. ATP + D-glycero-beta-D-manno-Heptose 7-phosphate <=> ADP + D-glycero-beta-D-manno-Heptose 1,7-bisphosphate (R05646, EC 2.7.1.167). Catalysed by D-glycero-beta-D-manno-heptose-7-phosphate kinase: rfaE1 (HQ393_05195).
3. D-glycero-beta-D-manno-Heptose 1,7-bisphosphate => D-glycero-beta-D-manno-Heptose 1-phosphate. D-glycero-beta-D-manno-Heptose 1,7-bisphosphate + H2O <=> D-glycero-beta-D-manno-Heptose 1-phosphate + Orthophosphate (R05647, EC 3.1.3.82). Catalysed by D-glycero-D-manno-heptose 1,7-bisphosphate phosphatase: gmhB (HQ393_15890).
4. D-glycero-beta-D-manno-Heptose 1-phosphate => ADP-D-glycero-beta-D-manno-heptose. ATP + D-glycero-beta-D-manno-Heptose 1-phosphate <=> Diphosphate + ADP-D-glycero-beta-D-manno-heptose (R05644, EC 2.7.7.70). Catalysed by D-glycero-beta-D-manno-heptose 1-phosphate adenylyltransferase: HQ393_00645.
5. ADP-D-glycero-beta-D-manno-heptose <=> ADP-L-glycero-beta-D-manno-heptose (R05176, EC 5.1.3.20). Catalysed by ADP-L-glycero-D-manno-heptose 6-epimerase: rfaD (HQ393_04360).

CMP-KDO biosynthesis, ribulose-5P => CMP-KDO (module M00063, complete in this genome)
1. D-Ribulose 5-phosphate => D-Arabinose 5-phosphate. D-Arabinose 5-phosphate <=> D-Ribulose 5-phosphate (R01530, EC 5.3.1.13). Catalysed by arabinose-5-phosphate isomerase: HQ393_01560.
2. D-Arabinose 5-phosphate => 3-Deoxy-D-manno-octulosonate 8-phosphate. 3-Deoxy-D-manno-octulosonate 8-phosphate + Orthophosphate <=> Phosphoenolpyruvate + D-Arabinose 5-phosphate + H2O (R03254, EC 2.5.1.55). Catalysed by 2-dehydro-3-deoxyphosphooctonate aldolase (KDO 8-P synthase): kdsA (HQ393_03990).
3. 3-Deoxy-D-manno-octulosonate 8-phosphate => 3-Deoxy-D-manno-octulosonate. 3-Deoxy-D-manno-octulosonate 8-phosphate + H2O <=> 3-Deoxy-D-manno-octulosonate + Orthophosphate (R03350, EC 3.1.3.45). Catalysed by 3-deoxy-D-manno-octulosonate 8-phosphate phosphatase (KDO 8-P phosphatase): kdsC (HQ393_01565).
4. 3-Deoxy-D-manno-octulosonate => CMP-3-deoxy-D-manno-octulosonate. CTP + 3-Deoxy-D-manno-octulosonate <=> Diphosphate + CMP-3-deoxy-D-manno-octulosonate (R03351, EC 2.7.7.38). Catalysed by 3-deoxy-manno-octulosonate cytidylyltransferase (CMP-KDO synthetase): kdsB (HQ393_00795).

dTDP-L-Rha biosynthesis, Glc-1P => dTDP-L-Rha (module M00793, complete in this genome)
1. D-Glucose 1-phosphate => dTDP-glucose. dTTP + D-Glucose 1-phosphate <=> Diphosphate + dTDP-glucose (R02328, EC 2.7.7.24). Catalysed by glucose-1-phosphate thymidylyltransferase: rfbA (HQ393_08070).
2. dTDP-glucose => dTDP-4-oxo-6-deoxy-D-glucose. dTDP-glucose <=> dTDP-4-oxo-6-deoxy-D-glucose + H2O (R06513, EC 4.2.1.46). Catalysed by dTDP-glucose 4,6-dehydratase: rfbB (HQ393_01385), rfbB (HQ393_08080).
3. dTDP-4-oxo-6-deoxy-D-glucose <=> dTDP-4-dehydro-beta-L-rhamnose (R06514, EC 5.1.3.13). Catalysed by dTDP-4-dehydrorhamnose 3,5-epimerase: HQ393_01395, rfbC (HQ393_03480), rfbC (HQ393_08065).
4. dTDP-4-dehydro-beta-L-rhamnose => dTDP-L-rhamnose. dTDP-L-rhamnose + NADP+ <=> dTDP-4-dehydro-beta-L-rhamnose + NADPH + H+ (R02777, EC 1.1.1.133). Catalysed by dTDP-4-dehydrorhamnose reductase: HQ393_01425, rfbD (HQ393_08075).

UDP-MurNAc biosynthesis, anhMurNAc => UDP-MurNAc (module M00996, complete in this genome)
1. 1,6-Anhydro-N-acetyl-beta-muramate => N-Acetylmuramic acid 6-phosphate. ATP + 1,6-Anhydro-N-acetyl-beta-muramate + H2O <=> ADP + N-Acetylmuramic acid 6-phosphate (R12755, EC 2.7.1.170). Catalysed by anhydro-N-acetylmuramic acid kinase: HQ393_05140.
2. N-Acetylmuramic acid 6-phosphate => N-Acetylmuramate. N-Acetylmuramic acid 6-phosphate + H2O <=> N-Acetylmuramate + Orthophosphate (R11785, EC 3.1.3.105). Catalysed by N-acetyl-D-muramate 6-phosphate phosphatase: HQ393_06830.
3. N-Acetylmuramate => N-Acetylmuramic acid alpha-1-phosphate. N-Acetylmuramate + ATP <=> N-Acetylmuramic acid alpha-1-phosphate + ADP (R11024, EC 2.7.1.221). Catalysed by N-acetylmuramate 1-kinase: HQ393_10220.
4. N-Acetylmuramic acid alpha-1-phosphate => UDP-N-acetylmuramate. N-Acetylmuramic acid alpha-1-phosphate + UTP <=> UDP-N-acetylmuramate + Diphosphate (R11025, EC 2.7.7.99). Catalysed by N-acetyl-alpha-D-muramate 1-phosphate uridylyltransferase: HQ393_10215.

UDP-Glc biosynthesis, Glc => UDP-Glc (module M00549, complete in this genome)
1. alpha-D-Glucose => alpha-D-Glucose 6-phosphate. Polyphosphate + alpha-D-Glucose <=> Polyphosphate + alpha-D-Glucose 6-phosphate (R02189, EC 2.7.1.63). Catalysed by polyphosphate glucokinase: HQ393_14335.
2. alpha-D-Glucose 6-phosphate => D-Glucose 1-phosphate. D-Glucose 1-phosphate <=> alpha-D-Glucose 6-phosphate (R00959, EC 5.4.2.2). Catalysed by phosphoglucomutase: HQ393_08600; phosphomannomutase / phosphoglucomutase: HQ393_13725.
3. D-Glucose 1-phosphate => UDP-glucose. UTP + D-Glucose 1-phosphate <=> Diphosphate + UDP-glucose (R00289, EC 2.7.7.9). Catalysed by UTP--glucose-1-phosphate uridylyltransferase: galU (HQ393_03070).

UDP-QuiNAc biosynthesis, UDP-GlcNAc => UDP-QuiNAc (module M01009, complete in this genome)
1. UDP-N-acetyl-alpha-D-glucosamine => UDP-2-acetamido-4-dehydro-2,6-dideoxyglucose. UDP-N-acetyl-alpha-D-glucosamine <=> UDP-2-acetamido-4-dehydro-2,6-dideoxyglucose + H2O (R10266, EC 4.2.1.135). Catalysed by UDP-N-acetylglucosamine 4,6-dehydratase: HQ393_01450.
2. UDP-2-acetamido-4-dehydro-2,6-dideoxyglucose => UDP-2-acetamido-2,6-dideoxy-alpha-D-glucose. UDP-2-acetamido-4-dehydro-2,6-dideoxyglucose + NADPH + H+ <=> UDP-2-acetamido-2,6-dideoxy-alpha-D-glucose + NADP+ (R12556, EC 1.1.1.426). Catalysed by UDP-N-acetyl-alpha-D-quinovosamine dehydrogenase: HQ393_01440. Alternatively: UDP-2-acetamido-4-dehydro-2,6-dideoxyglucose + NADH + H+ <=> UDP-2-acetamido-2,6-dideoxy-alpha-D-glucose + NAD+ (R12760, EC 1.1.1.426). Catalysed by UDP-N-acetyl-alpha-D-quinovosamine dehydrogenase: HQ393_01440.

GDP-Man biosynthesis, Fru-6P => GDP-Man (module M01000, complete in this genome)
1. D-Fructose 6-phosphate <=> D-Mannose 6-phosphate. D-Mannose 6-phosphate <=> D-Fructose 6-phosphate (R00772, EC 5.3.1.8). Catalysed by mannose-1-phosphate guanylyltransferase / mannose-6-phosphate isomerase: HQ393_08060.
2. D-Mannose 6-phosphate <=> D-Mannose 1-phosphate (R01818, EC 5.4.2.8). Catalysed by phosphomannomutase: HQ393_08055; phosphomannomutase / phosphoglucomutase: HQ393_13725.
3. D-Mannose 1-phosphate => GDP-mannose. GTP + D-Mannose 1-phosphate <=> Diphosphate + GDP-mannose (R00885, EC 2.7.7.13). Catalysed by mannose-1-phosphate guanylyltransferase: HQ393_05735; mannose-1-phosphate guanylyltransferase / mannose-6-phosphate isomerase: HQ393_08060.

GDP-6-deoxy-Tal biosynthesis, GDP-Man => GDP-6-deoxy-Tal (module M01019, complete in this genome)
1. GDP-mannose => GDP-4-dehydro-6-deoxy-D-mannose. GDP-mannose <=> GDP-4-dehydro-6-deoxy-D-mannose + H2O (R00888, EC 4.2.1.47). Catalysed by GDPmannose 4,6-dehydratase: gmd (HQ393_16175).
2. GDP-4-dehydro-6-deoxy-D-mannose => GDP-6-deoxy-D-talose. GDP-6-deoxy-D-talose + NAD+ <=> GDP-4-dehydro-6-deoxy-D-mannose + NADH + H+ (R03396, EC 1.1.1.135). Catalysed by GDP-6-deoxy-D-talose 4-dehydrogenase: HQ393_16180. Alternatively: GDP-6-deoxy-D-talose + NADP+ <=> GDP-4-dehydro-6-deoxy-D-mannose + NADPH + H+ (R03398, EC 1.1.1.135). Catalysed by GDP-6-deoxy-D-talose 4-dehydrogenase: HQ393_16180.

CDP-Abe biosynthesis, Glc-1P => CDP-Abe (module M01030, partly present)
1. D-Glucose 1-phosphate => CDP-glucose. CTP + D-Glucose 1-phosphate <=> Diphosphate + CDP-glucose (R00956, EC 2.7.7.33). Catalysed by glucose-1-phosphate cytidylyltransferase: rfbF (HQ393_03465).
2. CDP-glucose => CDP-4-dehydro-6-deoxy-D-glucose. CDP-glucose <=> CDP-4-dehydro-6-deoxy-D-glucose + H2O (R02426, EC 4.2.1.45). Catalysed by CDP-glucose 4,6-dehydratase: rfbG (HQ393_03470).
3. CDP-4-dehydro-6-deoxy-D-glucose => CDP-4-dehydro-3,6-dideoxy-D-glucose. CDP-4-dehydro-3,6-dideoxy-D-glucose + NAD+ + H2O <=> CDP-4-dehydro-6-deoxy-D-glucose + NADH + H+ (R03391, EC 1.17.1.1). Catalysed by CDP-4-dehydro-6-deoxyglucose reductase, E3: HQ393_05600. Alternatively: CDP-4-dehydro-3,6-dideoxy-D-glucose + NADP+ + H2O <=> CDP-4-dehydro-6-deoxy-D-glucose + NADPH + H+ (R03392, EC 1.17.1.1). Catalysed by CDP-4-dehydro-6-deoxyglucose reductase, E3: HQ393_05600.
4. CDP-4-dehydro-3,6-dideoxy-D-glucose => CDP-abequose. Reaction R08711. No gene is listed for this step.

UDP-L-FucNAc biosynthesis, UDP-GlcNAc => UDP-L-FucNAc (module M00923, partly present)
1. UDP-N-acetyl-alpha-D-glucosamine => UDP-2-acetamido-2,6-dideoxy-beta-L-arabino-hexos-4-ulose. UDP-N-acetyl-alpha-D-glucosamine <=> UDP-2-acetamido-2,6-dideoxy-beta-L-arabino-hexos-4-ulose + H2O (R09697, EC 4.2.1.115). Catalysed by UDP-N-acetylglucosamine 4,6-dehydratase: HQ393_01430.
2. UDP-2-acetamido-2,6-dideoxy-beta-L-arabino-hexos-4-ulose => UDP-2-acetamido-2,6-dideoxy-beta-L-lyxo-4-hexulose. Reaction R12553. No gene is listed for this step.
3. UDP-2-acetamido-2,6-dideoxy-beta-L-lyxo-4-hexulose => UDP-2-acetamido-2,6-dideoxy-beta-L-talose. Reaction R12552. No gene is listed for this step.
4. UDP-2-acetamido-2,6-dideoxy-beta-L-talose <=> UDP-N-acetyl-beta-L-fucosamine (R10676, EC 5.1.3.28). Catalysed by UDP-N-acetyl-L-fucosamine synthase: wecB (HQ393_01435).

GDP-DDmanHep biosynthesis, sedoheptulose-7P => GDP-DDmanHep (module M01028, partly present)
1. Sedoheptulose 7-phosphate <=> D-glycero-alpha-D-manno-Heptose 7-phosphate (R09769, EC 5.3.1.28). Catalysed by D-sedoheptulose 7-phosphate isomerase: HQ393_08740.
2. D-glycero-alpha-D-manno-Heptose 7-phosphate => D-glycero-alpha-D-manno-Heptose 1,7-bisphosphate. Reaction R09770. No gene is listed for this step.
3. D-glycero-alpha-D-manno-Heptose 1,7-bisphosphate => D-glycero-alpha-D-manno-Heptose 1-phosphate. D-glycero-alpha-D-manno-Heptose 1,7-bisphosphate + H2O <=> D-glycero-alpha-D-manno-Heptose 1-phosphate + Orthophosphate (R09771, EC 3.1.3.83). Catalysed by D-glycero-D-manno-heptose 1,7-bisphosphate phosphatase: gmhB.
4. D-glycero-alpha-D-manno-Heptose 1-phosphate => GDP-D-glycero-alpha-D-manno-heptose. Reaction R09772. No gene is listed for this step.

Further reactions
- UDP-glucose => UDP-glucuronate. UDP-glucose + H2O + 2 NAD+ <=> UDP-glucuronate + 2 NADH + 2 H+ (R00286, EC 1.1.1.22). Catalysed by UDPglucose 6-dehydrogenase: HQ393_08045.
- UDP-N-acetyl-alpha-D-glucosamine <=> UDP-N-acetyl-D-mannosamine (R00420, EC 5.1.3.14). Catalysed by UDP-N-acetylglucosamine 2-epimerase (non-hydrolysing): wecB.
- UDP-glucose <=> UDP-alpha-D-galactose (R00291, EC 5.1.3.2). Catalysed by UDP-glucose 4-epimerase: galE (HQ393_16145).
- D-Glucose 1-phosphate => ADP-glucose. ATP + D-Glucose 1-phosphate <=> Diphosphate + ADP-glucose (R00948, EC 2.7.7.27). Catalysed by glucose-1-phosphate adenylyltransferase: glgC (HQ393_08595).
- alpha-D-Glucose 6-phosphate <=> D-Fructose 6-phosphate (R13199, EC 5.3.1.9). Catalysed by glucose-6-phosphate isomerase: pgi (HQ393_00325).
- N-Acetyl-D-glucosamine => N-Acetyl-alpha-D-glucosamine 1-phosphate. N-Acetyl-D-glucosamine + ATP <=> N-Acetyl-alpha-D-glucosamine 1-phosphate + ADP (R08968, EC 2.7.1.162, 2.7.1.-). Catalysed by N-acetylmuramate 1-kinase: HQ393_10220.
- D-Fructose => D-Fructose 6-phosphate. ATP + D-Fructose <=> ADP + D-Fructose 6-phosphate (R00760, EC 2.7.1.4). Catalysed by fructokinase: HQ393_16665.

Modules complete in this genome
- CMP-KDO biosynthesis, ribulose-5P => CMP-KDO (M00063)
- ADP-LDmanHep biosynthesis, sedoheptulose-7P => ADP-LDmanHep (M00064)
- UDP-Glc biosynthesis, Glc => UDP-Glc (M00549)
- dTDP-L-Rha biosynthesis, Glc-1P => dTDP-L-Rha (M00793)
- UDP-GlcNAc biosynthesis, prokaryotes, Fru-6P => UDP-GlcNAc (M00909)
- UDP-MurNAc biosynthesis, Fru-6P => UDP-MurNAc (M00995)
- UDP-QuiNAc biosynthesis, UDP-GlcNAc => UDP-QuiNAc (M01009)
- UDP-MurNAc biosynthesis, anhMurNAc => UDP-MurNAc (M00996)
- GDP-Man biosynthesis, Fru-6P => GDP-Man (M01000)
- GDP-6-deoxy-Tal biosynthesis, GDP-Man => GDP-6-deoxy-Tal (M01019)
